Empty model structure (CompBtBs/COBRAxy): ['Cysteine and methionine cycle']
Organism: an organism or community that the file does not name
5 reactions and 12 genes.

reaction | equation | compartment | EC | gene rule | PMID
MTR | 5methylTHFc + homocysteinec -> Hc + methioninec + THFc | cytosol | 2.1.1.13 | G_HGNC:7468 | -
MAT | ATPc + H2Oc + methioninec -> SAMc + Pic + Ppic | cytosol | 2.5.1.6 | G_HGNC:6903 or (G_HGNC:6905 and G_HGNC:6904) | -
HNMT | SAMc + THFc -> 5methylTHFc + SAHc | cytosol | - | G_HGNC:5028 | -
AHCY | SAHc + H2Oc -> adenosinec + homocysteinec | cytosol | 3.3.1.1 | G_HGNC:642 or G_HGNC:7103 or G_HGNC:638 or G_HGNC:634 or G_HGNC:637 or G_HGNC:633 | -
ADK | adenosinec + ATPc -> ADPc + AMPc + Hc | cytosol | 2.7.1.20, 2.7.1.74 | G_HGNC:257 | -